Viral life cycle - HIV-1 - Burkholderia pseudomallei 1026b
KEGG pathway bpz03250
Organism: Burkholderia pseudomallei 1026b (Prokaryotes > Bacteria > Betaproteobacteria > Burkholderia)
Genes are placed on KEGG's reference pathway by orthology. The organism may not use every step.
Only part of this genome's gene assignments is listed here.
Class: Genetic Information Processing > Information processing in viruses

Genes:
  ppiA (BP1026B_I1144): peptidyl-prolyl cis-trans isomerase A precursor [K03767; EC 5.2.1.8]
